A KEGG organism pathway
Organism: Pseudomonas frederiksbergensis (Prokaryotes > Bacteria > other Gammaproteobacteria > Pseudomonas) (part 6 of 11)
Derived from the reference map by orthology, which does not show that the pathway is active here.

Reaction sequence 85:
2. Carbamoyl phosphate <=> N-Carbamoyl-L-aspartate. Carbamoyl phosphate + L-Aspartate <=> Orthophosphate + N-Carbamoyl-L-aspartate (R01397, EC 2.1.3.2). Catalysed by aspartate carbamoyltransferase catalytic subunit: PFAS1_13095.
3. N-Carbamoyl-L-aspartate <=> (S)-Dihydroorotate. (S)-Dihydroorotate + H2O <=> N-Carbamoyl-L-aspartate (R01993, EC 3.5.2.3). Catalysed by dihydroorotase: PFAS1_05530, PFAS1_11320, PFAS1_13090.
4. (S)-Dihydroorotate <=> Orotate. (S)-Dihydroorotate + Quinone <=> Orotate + Hydroquinone (R01868, EC 1.3.5.2). Catalysed by dihydroorotate dehydrogenase: PFAS1_20645.
5. Orotate + 5-Phospho-alpha-D-ribose 1-diphosphate <=> Orotidine 5'-phosphate. Orotidine 5'-phosphate + Diphosphate <=> Orotate + 5-Phospho-alpha-D-ribose 1-diphosphate (R01870, EC 2.4.2.10). Catalysed by orotate phosphoribosyltransferase: PFAS1_11900.
6. Orotidine 5'-phosphate <=> UMP. Orotidine 5'-phosphate <=> UMP + CO2 (R00965, EC 4.1.1.23). Catalysed by orotidine-5'-phosphate decarboxylase: PFAS1_03875.

Reaction sequence 86 (genes listed for only part of it):
1. L-Lysine <=> D-Lysine (R00460, EC 5.1.1.10). Catalysed by amino-acid racemase: PFAS1_25580.
2. D-Lysine <=> 6-Amino-2-oxohexanoate. Reaction R13034. No gene is listed for this step.
3. 6-Amino-2-oxohexanoate <=> Delta1-Piperideine-2-carboxylate. 6-Amino-2-oxohexanoate <=> Delta1-Piperideine-2-carboxylate + H2O (R04175). Non-enzymatic.
4. Delta1-Piperideine-2-carboxylate <=> L-Pipecolate. L-Pipecolate + NADP+ <=> Delta1-Piperideine-2-carboxylate + NADPH + H+ (R02203, EC 1.5.1.21). Catalysed by delta1-piperideine-2-carboxylate reductase: PFAS1_24845, PFAS1_26870.
5. L-Pipecolate <=> (S)-2,3,4,5-Tetrahydropyridine-2-carboxylate. (S)-2,3,4,5-Tetrahydropyridine-2-carboxylate <=> L-Pipecolate (R08414). Catalysed by L-pipecolate oxidase: PFAS1_08390.
6. (S)-2,3,4,5-Tetrahydropyridine-2-carboxylate <=> L-2-Aminoadipate 6-semialdehyde. Reaction R02317. No gene is listed for this step.
7. L-2-Aminoadipate 6-semialdehyde <=> L-2-Aminoadipate (R13037). Catalysed by L-aminoadipate-semialdehyde dehydrogenase: PFAS1_08395.
8. L-2-Aminoadipate <=> 2-Oxoadipate. L-2-Aminoadipate + 2-Oxoglutarate <=> 2-Oxoadipate + L-Glutamate (R01939, EC 2.6.1.39). Catalysed by 2-aminoadipate transaminase: PFAS1_01580; 2-aminoadipate transaminase: PFAS1_06695.
9. 2-Oxoadipate <=> (R)-2-Hydroxyglutarate. 2-Oxoadipate + Oxygen <=> (R)-2-Hydroxyglutarate + CO2 (R13011, EC 1.13.11.93). Catalysed by 2-oxoadipate dioxygenase/decarboxylase: PFAS1_22360.
10. (R)-2-Hydroxyglutarate <=> 2-Oxoglutarate. Reaction R13036. No gene is listed for this step.
11. 2-Oxoglutarate <=> Succinate. Reaction R12216. No gene is listed for this step.

Reaction sequence 87 (genes listed for only part of it):
1. Glycine <=> L-Serine. Reaction R00945 (glyA, PFAS1_14465), as in step 4 of reaction sequence 27.
2. L-Serine <=> Hydroxypyruvate. Reaction R00588. No gene is listed for this step.
3. Hydroxypyruvate <=> D-Glycerate. D-Glycerate + NAD+ <=> Hydroxypyruvate + NADH + H+ (R01388, EC 1.1.1.29, 1.1.1.81). Catalysed by glycerate dehydrogenase: PFAS1_16415; glyoxylate/hydroxypyruvate/2-ketogluconate reductase: PFAS1_06440.
4. D-Glycerate <=> 2-Phospho-D-glycerate. D-Glycerate + ATP <=> 2-Phospho-D-glycerate + ADP (R08572, EC 2.7.1.165). Catalysed by glycerate 2-kinase: PFAS1_25350; glycerate 2-kinase: PFAS1_19470.
5. 2-Phospho-D-glycerate <=> Phosphoenolpyruvate. Reaction R00658 (PFAS1_17470), as in step 2 of reaction sequence 20.
6. Phosphoenolpyruvate <=> Oxaloacetate. Reaction R00345 (PFAS1_17215), as in step 3 of reaction sequence 81.
7. Oxaloacetate <=> (S)-Malate. Reaction R00342. No gene is listed for this step.
8. (S)-Malate <=> L-Malyl-CoA. Reaction R01256. No gene is listed for this step.
9. L-Malyl-CoA <=> Glyoxylate. Reaction R00473. No gene is listed for this step.
10. Glyoxylate <=> Glycine. Reaction R00588. No gene is listed for this step.

Reaction sequence 88 (genes listed for only part of it):
1. Acetyl-CoA + Oxaloacetate <=> Citrate. Reaction R00351 (PFAS1_19555, PFAS1_20530), as in step 1 of reaction sequence 4.
2. Citrate <=> cis-Aconitate. Reaction R01325 (PFAS1_27205, PFAS1_20880), as in step 2 of reaction sequence 4.
3. cis-Aconitate <=> Isocitrate. Reaction R01900 (PFAS1_27205, PFAS1_20880), as in step 2 of reaction sequence 4.
4. Isocitrate <=> Glyoxylate. Isocitrate <=> Succinate + Glyoxylate (R00479, EC 4.1.3.1). Catalysed by isocitrate/methylisocitrate lyase: PFAS1_01210.
5. Acetyl-CoA + Glyoxylate <=> (S)-Malate. (S)-Malate + CoA <=> Acetyl-CoA + H2O + Glyoxylate (R00472, EC 2.3.3.9). Catalysed by malate synthase: PFAS1_13740.
6. (S)-Malate <=> Oxaloacetate. Reaction R00342. No gene is listed for this step.

Reaction sequence 89 (genes listed for only part of it):
1. Naphthalene <=> cis-1,2-Dihydronaphthalene-1,2-diol. Naphthalene + Oxygen + NADH + H+ <=> cis-1,2-Dihydronaphthalene-1,2-diol + NAD+ (R02968, EC 1.14.12.12). Catalysed by naphthalene 1,2-dioxygenase ferredoxin component: PFAS1_28605; naphthalene 1,2-dioxygenase subunit alpha: PFAS1_28610; naphthalene 1,2-dioxygenase subunit beta: PFAS1_28615; naphthalene 1,2-dioxygenase ferredoxin reductase component: PFAS1_28600.
2. cis-1,2-Dihydronaphthalene-1,2-diol <=> Naphthalene-1,2-diol. cis-1,2-Dihydronaphthalene-1,2-diol + NAD+ <=> Naphthalene-1,2-diol + NADH + H+ (R04115, EC 1.3.1.29). Catalysed by cis-1,2-dihydro-1,2-dihydroxynaphthalene/dibenzothiophene dihydrodiol dehydrogenase: PFAS1_28620.
3. Naphthalene-1,2-diol <=> 2-Hydroxychromene-2-carboxylate. Naphthalene-1,2-diol + Oxygen <=> 2-Hydroxychromene-2-carboxylate (R04117, EC 1.13.11.56). Catalysed by 1,2-dihydroxynaphthalene dioxygenase: PFAS1_28630.
4. 2-Hydroxychromene-2-carboxylate <=> trans-o-Hydroxybenzylidenepyruvate. Reaction R05137. No gene is listed for this step.
5. trans-o-Hydroxybenzylidenepyruvate <=> Salicylaldehyde. Salicylaldehyde + Pyruvate <=> trans-o-Hydroxybenzylidenepyruvate + H2O (R05136, EC 4.1.2.45). Catalysed by trans-o-hydroxybenzylidenepyruvate hydratase-aldolase: PFAS1_28640.
6. Salicylaldehyde <=> Salicylate. Salicylaldehyde + NAD+ + H2O <=> Salicylate + NADH + H+ (R02941, EC 1.2.1.65). Catalysed by salicylaldehyde dehydrogenase: PFAS1_28625.

Reaction sequence 90 (genes listed for only part of it):
1. Xanthine <=> Urate. Reaction R02103 (PFAS1_20705, PFAS1_20700), as in step 7 of reaction sequence 35.
2. Urate <=> 5-Hydroxyisourate. Reaction R02106 or R09514. No gene is listed for this step.
3. 5-Hydroxyisourate <=> 5-Hydroxy-2-oxo-4-ureido-2,5-dihydro-1H-imidazole-5-carboxylate. 5-Hydroxyisourate + H2O <=> 5-Hydroxy-2-oxo-4-ureido-2,5-dihydro-1H-imidazole-5-carboxylate (R06601, EC 3.5.2.17). Catalysed by 5-hydroxyisourate hydrolase: PFAS1_01600.
4. 5-Hydroxy-2-oxo-4-ureido-2,5-dihydro-1H-imidazole-5-carboxylate <=> (S)-Allantoin. 5-Hydroxy-2-oxo-4-ureido-2,5-dihydro-1H-imidazole-5-carboxylate <=> (S)-Allantoin + CO2 (R06604, EC 4.1.1.97). Catalysed by 2-oxo-4-hydroxy-4-carboxy-5-ureidoimidazoline decarboxylase: PFAS1_01615.
5. (S)-Allantoin <=> Allantoate. (S)-Allantoin + H2O <=> Allantoate (R02425, EC 3.5.2.5). Catalysed by allantoinase: PFAS1_01610.
6. Allantoate <=> Urea. Allantoate + H2O <=> (S)-Ureidoglycolate + Urea (R02422, EC 3.5.3.4). Catalysed by allantoicase: PFAS1_01620.

Reaction sequence 91 (genes listed for only part of it):
1. D-Glucose 1-phosphate <=> ADP-glucose. Reaction R00948. No gene is listed for this step.
2. ADP-glucose <=> Amylose. ADP-glucose + Amylose <=> ADP + Amylose (R02421, EC 2.4.1.21). Catalysed by starch synthase: PFAS1_25735.
3. Amylose <=> Starch (R02110, EC 2.4.1.18). Catalysed by 1,4-alpha-glucan branching enzyme: PFAS1_25690.
4. Starch <=> Maltodextrin. Starch + n H2O <=> (n+1) Maltodextrin (R11261, EC 3.2.1.68). Catalysed by isoamylase: PFAS1_25710.
5. Maltodextrin <=> 1-alpha-D-[(1->4)-alpha-D-Glucosyl](n-1)-alpha-D-glucopyranoside (R01824, EC 5.4.99.15). Catalysed by (1->4)-alpha-D-glucan 1-alpha-D-glucosylmutase: PFAS1_25720.
6. 1-alpha-D-[(1->4)-alpha-D-Glucosyl](n-1)-alpha-D-glucopyranoside <=> alpha,alpha-Trehalose. 1-alpha-D-[(1->4)-alpha-D-Glucosyl](n-1)-alpha-D-glucopyranoside + H2O <=> alpha,alpha-Trehalose + Maltodextrin (R11256, EC 3.2.1.141). Catalysed by maltooligosyltrehalose trehalohydrolase: PFAS1_25730.

Reaction sequence 92 (genes listed for only part of it):
1. Sedoheptulose 7-phosphate <=> D-glycero-beta-D-manno-Heptose 7-phosphate (R05645, EC 5.3.1.28). Catalysed by D-sedoheptulose 7-phosphate isomerase: PFAS1_16565.
2. D-glycero-beta-D-manno-Heptose 7-phosphate <=> D-glycero-beta-D-manno-Heptose 1,7-bisphosphate. ATP + D-glycero-beta-D-manno-Heptose 7-phosphate <=> ADP + D-glycero-beta-D-manno-Heptose 1,7-bisphosphate (R05646, EC 2.7.1.167). Catalysed by D-beta-D-heptose 7-phosphate kinase / D-beta-D-heptose 1-phosphate adenosyltransferase: PFAS1_08735.
3. D-glycero-beta-D-manno-Heptose 1,7-bisphosphate <=> D-glycero-beta-D-manno-Heptose 1-phosphate. D-glycero-beta-D-manno-Heptose 1,7-bisphosphate + H2O <=> D-glycero-beta-D-manno-Heptose 1-phosphate + Orthophosphate (R05647, EC 3.1.3.82). Catalysed by D-glycero-D-manno-heptose 1,7-bisphosphate phosphatase: PFAS1_10955.
4. D-glycero-beta-D-manno-Heptose 1-phosphate <=> ADP-D-glycero-beta-D-manno-heptose. ATP + D-glycero-beta-D-manno-Heptose 1-phosphate <=> Diphosphate + ADP-D-glycero-beta-D-manno-heptose (R05644, EC 2.7.7.70). Catalysed by D-beta-D-heptose 7-phosphate kinase / D-beta-D-heptose 1-phosphate adenosyltransferase: PFAS1_08735.
5. ADP-D-glycero-beta-D-manno-heptose <=> ADP-L-glycero-beta-D-manno-heptose. Reaction R05176. No gene is listed for this step.

Reaction sequence 93:
1. Dimethylallyl diphosphate + Isopentenyl diphosphate <=> Geranyl diphosphate. Dimethylallyl diphosphate + Isopentenyl diphosphate <=> Diphosphate + Geranyl diphosphate (R01658, EC 2.5.1.1). Catalysed by geranylgeranyl diphosphate synthase, type II: PFAS1_14695.
2. Geranyl diphosphate + Isopentenyl diphosphate <=> trans,trans-Farnesyl diphosphate. Geranyl diphosphate + Isopentenyl diphosphate <=> Diphosphate + trans,trans-Farnesyl diphosphate (R02003, EC 2.5.1.10). Catalysed by geranylgeranyl diphosphate synthase, type II: PFAS1_14695.
3. trans,trans-Farnesyl diphosphate + Isopentenyl diphosphate <=> Geranylgeranyl diphosphate. trans,trans-Farnesyl diphosphate + Isopentenyl diphosphate <=> Diphosphate + Geranylgeranyl diphosphate (R02061, EC 2.5.1.29). Catalysed by geranylgeranyl diphosphate synthase, type II: PFAS1_14695.

Reaction sequence 94 (genes listed for only part of it):
1. L-Methionine <=> S-Adenosyl-L-methionine. Orthophosphate + Diphosphate + S-Adenosyl-L-methionine <=> ATP + L-Methionine + H2O (R00177, EC 2.5.1.6). Catalysed by S-adenosylmethionine synthetase: PFAS1_13345.
2. S-Adenosyl-L-methionine <=> S-Adenosyl-L-homocysteine. Reaction R04858. No gene is listed for this step.
3. S-Adenosyl-L-homocysteine <=> L-Homocysteine. S-Adenosyl-L-homocysteine + H2O <=> Adenosine + L-Homocysteine (R00192, EC 3.13.2.1). Catalysed by adenosylhomocysteinase: PFAS1_13295.
4. L-Serine + L-Homocysteine <=> L-Cystathionine. Reaction R01290 (PFAS1_19655), as in step 1 of reaction sequence 74.

Reaction sequence 95 (genes listed for only part of it):
1. Putrescine <=> gamma-L-Glutamylputrescine. Reaction R07414. No gene is listed for this step.
2. gamma-L-Glutamylputrescine <=> gamma-Glutamyl-gamma-aminobutyraldehyde. gamma-L-Glutamylputrescine + H2O + Oxygen <=> gamma-Glutamyl-gamma-aminobutyraldehyde + Ammonia + Hydrogen peroxide (R07415, EC 1.4.3.-). Catalysed by gamma-glutamylputrescine oxidase: PFAS1_06715, PFAS1_11995, PFAS1_21470, PFAS1_22905, PFAS1_25950, PFAS1_28365.
3. gamma-Glutamyl-gamma-aminobutyraldehyde <=> 4-(L-gamma-Glutamylamino)butanoate. gamma-Glutamyl-gamma-aminobutyraldehyde + NAD+ + H2O <=> 4-(L-gamma-Glutamylamino)butanoate + NADH + H+ (R07417, EC 1.2.1.99). Catalysed by 4-(gamma-glutamylamino)butanal dehydrogenase: PFAS1_15085. Alternatively: gamma-Glutamyl-gamma-aminobutyraldehyde + NADP+ + H2O <=> 4-(L-gamma-Glutamylamino)butanoate + NADPH + H+ (R07418, EC 1.2.1.99). Catalysed by 4-(gamma-glutamylamino)butanal dehydrogenase: PFAS1_15085.
4. 4-(L-gamma-Glutamylamino)butanoate <=> 4-Aminobutanoate. Reaction R07419. No gene is listed for this step.

Reaction sequence 96 (genes listed for only part of it):
1. Tetrahydrofolate <=> 5,10-Methylenetetrahydrofolate. Reaction R00945 (glyA, PFAS1_14465), as in step 4 of reaction sequence 27.
2. 5,10-Methylenetetrahydrofolate <=> 5,10-Methenyltetrahydrofolate. 5,10-Methylenetetrahydrofolate + NADP+ <=> 5,10-Methenyltetrahydrofolate + NADPH (R01220, EC 1.5.1.5). Catalysed by methylenetetrahydrofolate dehydrogenase (NADP+) / methenyltetrahydrofolate cyclohydrolase: PFAS1_02140.
3. 5,10-Methenyltetrahydrofolate <=> 10-Formyltetrahydrofolate. 5,10-Methenyltetrahydrofolate + H2O <=> 10-Formyltetrahydrofolate + H+ (R01655, EC 3.5.4.9). Catalysed by methylenetetrahydrofolate dehydrogenase (NADP+) / methenyltetrahydrofolate cyclohydrolase: PFAS1_02140.
4. 10-Formyltetrahydrofolate <=> Tetrahydrofolate. Reaction R00943. No gene is listed for this step.

Reaction sequence 97 (genes listed for only part of it):
1. Pyruvate <=> (R)-2-Methylmalate. Reaction R07399. No gene is listed for this step.
2. (R)-2-Methylmalate <=> 2-Methylmaleate. (R)-2-Methylmalate <=> 2-Methylmaleate + H2O (R03896, EC 4.2.1.35). Catalysed by 3-isopropylmalate/(R)-2-methylmalate dehydratase large subunit: PFAS1_21295; 3-isopropylmalate/(R)-2-methylmalate dehydratase small subunit: PFAS1_21300.
3. 2-Methylmaleate <=> D-erythro-3-Methylmalate. 2-Methylmaleate + H2O <=> D-erythro-3-Methylmalate (R03898, EC 4.2.1.35). Catalysed by 3-isopropylmalate/(R)-2-methylmalate dehydratase large subunit: PFAS1_21295; 3-isopropylmalate/(R)-2-methylmalate dehydratase small subunit: PFAS1_21300.
4. D-erythro-3-Methylmalate <=> 2-Oxobutanoate. 2-Oxobutanoate + CO2 + NADH + H+ <=> D-erythro-3-Methylmalate + NAD+ (R00994, EC 1.1.1.85). Catalysed by 3-isopropylmalate dehydrogenase: PFAS1_21310.

Reaction sequence 98 (genes listed for only part of it):
1. 5-(2-Hydroxyethyl)-4-methylthiazole <=> 4-Methyl-5-(2-phosphooxyethyl)thiazole. Reaction R04448. No gene is listed for this step.
2. New starting compound: 4-Amino-5-hydroxymethyl-2-methylpyrimidine <=> 4-Amino-2-methyl-5-(phosphooxymethyl)pyrimidine. ATP + 4-Amino-5-hydroxymethyl-2-methylpyrimidine <=> ADP + 4-Amino-2-methyl-5-(phosphooxymethyl)pyrimidine (R03471, EC 2.7.1.49). Catalysed by hydroxymethylpyrimidine/phosphomethylpyrimidine kinase: PFAS1_15025.
3. 4-Amino-2-methyl-5-(phosphooxymethyl)pyrimidine <=> 4-Amino-5-hydroxymethyl-2-methylpyrimidine diphosphate. Reaction R04509 (PFAS1_15025), as in step 7 of reaction sequence 84.
4. 4-Amino-5-hydroxymethyl-2-methylpyrimidine diphosphate + 4-Methyl-5-(2-phosphooxyethyl)thiazole <=> Thiamin monophosphate. 4-Amino-5-hydroxymethyl-2-methylpyrimidine diphosphate + 4-Methyl-5-(2-phosphooxyethyl)thiazole <=> Diphosphate + Thiamin monophosphate (R03223, EC 2.5.1.3). Catalysed by thiamine-phosphate pyrophosphorylase: PFAS1_15020.

Reaction sequence 99 (genes listed for only part of it):
1. L-Arginine <=> Agmatine. L-Arginine <=> Agmatine + CO2 (R00566, EC 4.1.1.19). Catalysed by arginine decarboxylase: PFAS1_00195, PFAS1_27030; arginine decarboxylase: PFAS1_07970.
2. Agmatine <=> Putrescine. Agmatine + H2O <=> Putrescine + Urea (R01157, EC 3.5.3.11). Catalysed by agmatinase: PFAS1_26820.
3. New starting compound: S-Adenosyl-L-methionine <=> S-Adenosylmethioninamine. Reaction R00178. No gene is listed for this step.
4. S-Adenosylmethioninamine + Putrescine <=> Spermidine. Reaction R01920. No gene is listed for this step.

Reaction sequence 100 (genes listed for only part of it):
1. Triacylglycerol <=> 1,2-Diacyl-sn-glycerol. Triacylglycerol + H2O <=> 1,2-Diacyl-sn-glycerol + Fatty acid (R02250, EC 3.1.1.3). Catalysed by triacylglycerol lipase: PFAS1_08285, PFAS1_23930.
2. 1,2-Diacyl-sn-glycerol <=> 1-Acylglycerol. 1,2-Diacyl-sn-glycerol + H2O <=> 1-Acylglycerol + Fatty acid (R02687, EC 3.1.1.3). Catalysed by triacylglycerol lipase: PFAS1_08285, PFAS1_23930.
3. 1-Acylglycerol <=> Glycerol. Reaction R01351. No gene is listed for this step.

Reaction sequence 101 (genes listed for only part of it):
1. D-Galactose <=> alpha-D-Galactose (R10619, EC 5.1.3.3). Catalysed by aldose 1-epimerase: PFAS1_02320.
2. alpha-D-Galactose <=> alpha-D-Galactose 1-phosphate. Reaction R01092. No gene is listed for this step.
3. alpha-D-Galactose 1-phosphate + UDP-glucose <=> UDP-alpha-D-galactose + D-Glucose 1-phosphate. Reaction R00955. No gene is listed for this step.
4. UDP-alpha-D-galactose <=> UDP-glucose. UDP-glucose <=> UDP-alpha-D-galactose (R00291, EC 5.1.3.2). Catalysed by UDP-glucose 4-epimerase: PFAS1_00145, PFAS1_14580, PFAS1_28430.

Reaction sequence 102:
1. Starch <=> D-Glucose 1-phosphate. Starch + Orthophosphate <=> Amylose + D-Glucose 1-phosphate (R02111, EC 2.4.1.1). Catalysed by glycogen phosphorylase: PFAS1_09410; 4-alpha-glucanotransferase: PFAS1_25725.
2. D-Glucose 1-phosphate <=> D-Glucose 6-phosphate (R08639, EC 5.4.2.2). Catalysed by phosphoglucomutase: PFAS1_26445; phosphomannomutase / phosphoglucomutase: PFAS1_11925, PFAS1_19940.

Reaction sequence 103 (genes listed for only part of it):
1. Sedoheptulose 7-phosphate <=> D-glycero-alpha-D-manno-Heptose 7-phosphate (R09769, EC 5.3.1.28). Catalysed by D-sedoheptulose 7-phosphate isomerase: PFAS1_16565.
2. D-glycero-alpha-D-manno-Heptose 7-phosphate <=> D-glycero-alpha-D-manno-Heptose 1,7-bisphosphate. Reaction R09770. No gene is listed for this step.
3. D-glycero-alpha-D-manno-Heptose 1,7-bisphosphate <=> D-glycero-alpha-D-manno-Heptose 1-phosphate. D-glycero-alpha-D-manno-Heptose 1,7-bisphosphate + H2O <=> D-glycero-alpha-D-manno-Heptose 1-phosphate + Orthophosphate (R09771, EC 3.1.3.83). Catalysed by D-glycero-D-manno-heptose 1,7-bisphosphate phosphatase: PFAS1_10955.
4. D-glycero-alpha-D-manno-Heptose 1-phosphate <=> GDP-D-glycero-alpha-D-manno-heptose. Reaction R09772. No gene is listed for this step.

Reaction sequence 104 (genes listed for only part of it):
1. S,S-Dimethyl-beta-propiothetin <=> 3-(Methylthio)propanoate. Reaction R10333. No gene is listed for this step.
2. 3-(Methylthio)propanoate <=> 3-(Methylthio)propanoyl-CoA. ATP + 3-(Methylthio)propanoate + CoA <=> AMP + Diphosphate + 3-(Methylthio)propanoyl-CoA (R10820, EC 6.2.1.44). Catalysed by 3-(methylthio)propionyl---CoA ligase: PFAS1_26200.
3. 3-(Methylthio)propanoyl-CoA <=> 3-(Methylthio)acryloyl-CoA. 3-(Methylthio)propanoyl-CoA + Acceptor <=> 3-(Methylthio)acryloyl-CoA + Reduced acceptor (R11130, EC 1.3.99.41). Catalysed by 3-(methylsulfanyl)propanoyl-CoA dehydrogenase: PFAS1_13805, PFAS1_13815, PFAS1_13820, PFAS1_23025, PFAS1_26215.
4. 3-(Methylthio)acryloyl-CoA <=> Methanethiol + Acetaldehyde. Reaction R10936. No gene is listed for this step.

Further reactions:
  (25R)-3alpha,7alpha,12alpha-Trihydroxy-5beta-cholestan-26-oyl-CoA <=> (25S)-3alpha,7alpha,12alpha-Trihydroxy-5beta-cholestan-26-oyl-CoA (R08734, EC 5.1.99.4). Catalysed by alpha-methylacyl-CoA racemase: PFAS1_04060.
  (25R)-3alpha,7alpha-Dihydroxy-5beta-cholestanoyl-CoA <=> (25S)-3alpha,7alpha-Dihydroxy-5beta-cholestanoyl-CoA (R08739, EC 5.1.99.4). Catalysed by alpha-methylacyl-CoA racemase: PFAS1_04060.
  3-Oxopropanoate <=> 3-Hydroxypropanoate. 3-Hydroxypropanoate + NADP+ <=> 3-Oxopropanoate + NADPH + H+ (R09289, EC 1.1.1.-). Catalysed by 3-hydroxy acid dehydrogenase / malonic semialdehyde reductase: PFAS1_08355.
  3-Hydroxypropionyl-CoA <=> Propenoyl-CoA. 3-Hydroxypropionyl-CoA <=> Propenoyl-CoA + H2O (R03045, EC 4.2.1.17). Catalysed by enoyl-CoA hydratase: PFAS1_25805; 3-hydroxyacyl-CoA dehydrogenase / enoyl-CoA hydratase / 3-hydroxybutyryl-CoA epimerase: PFAS1_20255; 3-hydroxyacyl-CoA dehydrogenase / enoyl-CoA hydratase / 3-hydroxybutyryl-CoA epimerase / enoyl-CoA isomerase: PFAS1_20940.
  Propenoyl-CoA <=> Propanoyl-CoA. Propanoyl-CoA + NADP+ <=> Propenoyl-CoA + NADPH + H+ (R00919, EC 1.3.1.-). Catalysed by acrylyl-CoA reductase (NADPH): PFAS1_25210.
  (S)-Methylmalonyl-CoA <=> (R)-Methylmalonyl-CoA. (R)-Methylmalonyl-CoA <=> (S)-Methylmalonyl-CoA (R02765, EC 5.1.99.1). Catalysed by methylmalonyl-CoA/ethylmalonyl-CoA epimerase: PFAS1_24940.
  (3S)-Citramalyl-CoA <=> Acetyl-CoA + Pyruvate (R00237, EC 4.1.3.25). Catalysed by (S)-citramalyl-CoA lyase: PFAS1_01250.
  3-Oxo-OPC8-CoA <=> OPC6-CoA. OPC6-CoA + Acetyl-CoA <=> CoA + 3-Oxo-OPC8-CoA (R07891, EC 2.3.1.16). Catalysed by acetyl-CoA acyltransferase: PFAS1_03295, fadA.
  3-Oxo-OPC6-CoA <=> OPC4-CoA. OPC4-CoA + Acetyl-CoA <=> CoA + 3-Oxo-OPC6-CoA (R07895, EC 2.3.1.16). Catalysed by acetyl-CoA acyltransferase: PFAS1_03295, fadA.
  3-Oxo-OPC4-CoA <=> (+)-7-Isojasmonic acid CoA. (+)-7-Isojasmonic acid CoA + Acetyl-CoA <=> CoA + 3-Oxo-OPC4-CoA (R07899, EC 2.3.1.16). Catalysed by acetyl-CoA acyltransferase: PFAS1_03295, fadA.
  Acetoacetyl-CoA <=> (R)-3-Hydroxybutanoyl-CoA. (R)-3-Hydroxybutanoyl-CoA + NADP+ <=> Acetoacetyl-CoA + NADPH + H+ (R01977, EC 1.1.1.36). Catalysed by acetoacetyl-CoA reductase: PFAS1_26245.
  (R)-3-Hydroxybutanoyl-CoA <=> Crotonoyl-CoA. (R)-3-Hydroxybutanoyl-CoA <=> Crotonoyl-CoA + H2O (R03027, EC 4.2.1.55). Catalysed by 3-hydroxybutyryl-CoA dehydratase: PFAS1_04710.
  (2S)-Ethylmalonyl-CoA <=> (2R)-Ethylmalonyl-CoA (R09979, EC 5.1.99.1). Catalysed by methylmalonyl-CoA/ethylmalonyl-CoA epimerase: PFAS1_24940.
  2-Oxoglutarate <=> L-Glutamate. L-Glutamate + NADP+ + H2O <=> 2-Oxoglutarate + Ammonia + NADPH + H+ (R00248, EC 1.4.1.13, 1.4.1.4). Catalysed by glutamate dehydrogenase (NADP+): PFAS1_15370; glutamate synthase (NADPH) large chain: PFAS1_09090; glutamate synthase (NADPH) small chain: PFAS1_09085.
  D-Erythrose 4-phosphate + Glycerone phosphate <=> Sedoheptulose 1,7-bisphosphate. Sedoheptulose 1,7-bisphosphate <=> Glycerone phosphate + D-Erythrose 4-phosphate (R01829, EC 4.1.2.13). Catalysed by fructose-bisphosphate aldolase, class II: PFAS1_13380.
  5'-Methylthioadenosine <=> S-Methyl-5-thio-D-ribose 1-phosphate. 5'-Methylthioadenosine + Orthophosphate <=> Adenine + S-Methyl-5-thio-D-ribose 1-phosphate (R01402, EC 2.4.2.28). Catalysed by purine-nucleoside/S-methyl-5'-thioadenosine phosphorylase / adenosine deaminase: PFAS1_15575.
  S-Methyl-5-thio-D-ribose 1-phosphate <=> S-Methyl-5-thio-D-ribulose 1-phosphate (R04420, EC 5.3.1.23). Catalysed by methylthioribose-1-phosphate isomerase: PFAS1_19870.
  1,2-Dihydroxy-5-(methylthio)pent-1-en-3-one <=> 4-Methylthio-2-oxobutanoic acid. 1,2-Dihydroxy-5-(methylthio)pent-1-en-3-one + Oxygen <=> 4-Methylthio-2-oxobutanoic acid + Formate (R07364, EC 1.13.11.54). Catalysed by 1,2-dihydroxy-3-keto-5-methylthiopentene dioxygenase: PFAS1_01505.
  4-Methylthio-2-oxobutanoic acid <=> L-Methionine. 4-Methylthio-2-oxobutanoic acid + L-Glutamate <=> L-Methionine + 2-Oxoglutarate (R07396, EC 2.6.1.57). Catalysed by aromatic-amino-acid transaminase: PFAS1_21225.
  trans-Anhydromevalonate 5-phosphate <=> Isopentenyl phosphate. trans-Anhydromevalonate 5-phosphate <=> Isopentenyl phosphate + CO2 (R12895, EC 4.1.1.126). Catalysed by flavin prenyltransferase: PFAS1_14810.
  Phosphoenolpyruvate <=> Pyruvate. ATP + Pyruvate <=> ADP + Phosphoenolpyruvate (R00200, EC 2.7.1.40). Catalysed by pyruvate kinase: PFAS1_05190, PFAS1_19465.
  1,4-Dihydroxy-2-naphthoyl-CoA <=> 1,4-Dihydroxy-2-naphthoate. 1,4-Dihydroxy-2-naphthoyl-CoA + H2O <=> 1,4-Dihydroxy-2-naphthoate + CoA (R07262, EC 3.1.2.28). Catalysed by 1,4-dihydroxy-2-naphthoyl-CoA hydrolase: PFAS1_03905.
  2-Phosphoglycolate <=> Glycolate. 2-Phosphoglycolate + H2O <=> Glycolate + Orthophosphate (R01334, EC 3.1.3.18). Catalysed by phosphoglycolate phosphatase: PFAS1_03620, PFAS1_10540, PFAS1_14055.
  Glycolate + Oxygen <=> Glyoxylate + Hydrogen peroxide (R00475, EC 1.1.3.15). Catalysed by glycolate dehydrogenase FAD-linked subunit: PFAS1_24990; glycolate dehydrogenase FAD-binding subunit: PFAS1_24985; glycolate dehydrogenase iron-sulfur subunit: PFAS1_24980.
  Glyoxylate + L-Glutamate <=> 2-Oxoglutarate + Glycine. Glycine + 2-Oxoglutarate <=> Glyoxylate + L-Glutamate (R00372, EC 2.6.1.-). Catalysed by 2-aminoadipate transaminase: PFAS1_01580.
  Glyoxylate <=> Glycine. L-Alanine + Glyoxylate <=> Pyruvate + Glycine (R00369, EC 2.6.1.-). Catalysed by 2-aminoadipate transaminase: PFAS1_01580.
  Hydroxypyruvate <=> D-Glycerate. D-Glycerate + NADP+ <=> Hydroxypyruvate + NADPH + H+ (R01392, EC 1.1.1.79, 1.1.1.81). Catalysed by glyoxylate/hydroxypyruvate/2-ketogluconate reductase: PFAS1_06440.
  Uridine <=> alpha-D-Ribose 1-phosphate. Uridine + Orthophosphate <=> Uracil + alpha-D-Ribose 1-phosphate (R01876, EC 2.4.2.2). Catalysed by purine/pyrimidine-nucleoside phosphorylase: PFAS1_02950.
  D-Ribulose 1-phosphate <=> Glycerone phosphate. D-Ribulose 1-phosphate <=> Glycerone phosphate + Glycolaldehyde (R12696, EC 4.1.2.17). Catalysed by L-fuculose-phosphate aldolase: PFAS1_01230.
  Demethylmenaquinol <=> Menaquinol. Demethylmenaquinol + S-Adenosyl-L-methionine <=> Menaquinol + S-Adenosyl-L-homocysteine (R09736, EC 2.1.1.163). Catalysed by demethylmenaquinone methyltransferase / 2-methoxy-6-polyprenyl-1,4-benzoquinol methylase: PFAS1_09225.
  D-Xylulose <=> D-Xylulose 5-phosphate. ATP + D-Xylulose <=> ADP + D-Xylulose 5-phosphate (R01639, EC 2.7.1.17). Catalysed by xylulokinase: PFAS1_26580.
  trans-Cinnamate <=> cis-3-(3-Carboxyethenyl)-3,5-cyclohexadiene-1,2-diol. trans-Cinnamate + Oxygen + NADH + H+ <=> cis-3-(3-Carboxyethenyl)-3,5-cyclohexadiene-1,2-diol + NAD+ (R06783, EC 1.14.12.19). Catalysed by 3-phenylpropionate/trans-cinnamate dioxygenase ferredoxin component: PFAS1_22985.
  trans-3-Hydroxycinnamate <=> trans-2,3-Dihydroxycinnamate. trans-3-Hydroxycinnamate + Oxygen + NADH + H+ <=> trans-2,3-Dihydroxycinnamate + H2O + NAD+ (R06787, EC 1.14.13.127). Catalysed by 3-(3-hydroxy-phenyl)propionate hydroxylase: PFAS1_24645.
  5-Carboxy-2-pentenoyl-CoA <=> (3S)-3-Hydroxyadipyl-CoA. 5-Carboxy-2-pentenoyl-CoA + H2O <=> (3S)-3-Hydroxyadipyl-CoA (R06942, EC 4.2.1.17). Catalysed by enoyl-CoA hydratase: PFAS1_25805; 3-hydroxyacyl-CoA dehydrogenase / enoyl-CoA hydratase / 3-hydroxybutyryl-CoA epimerase: PFAS1_20255; 3-hydroxyacyl-CoA dehydrogenase / enoyl-CoA hydratase / 3-hydroxybutyryl-CoA epimerase / enoyl-CoA isomerase: PFAS1_20940.
  (3S)-3-Hydroxyadipyl-CoA <=> 3-Oxoadipyl-CoA. (3S)-3-Hydroxyadipyl-CoA + NAD+ <=> 3-Oxoadipyl-CoA + NADH + H+ (R06941, EC 1.1.1.157, 1.1.1.35). Catalysed by 3-hydroxybutyryl-CoA dehydrogenase: PFAS1_22300; 3-hydroxyacyl-CoA dehydrogenase / enoyl-CoA hydratase / 3-hydroxybutyryl-CoA epimerase: PFAS1_20255; 3-hydroxyacyl-CoA dehydrogenase / enoyl-CoA hydratase / 3-hydroxybutyryl-CoA epimerase / enoyl-CoA isomerase: PFAS1_20940.
  3-Oxoadipyl-CoA <=> Succinyl-CoA. Succinyl-CoA + Acetyl-CoA <=> CoA + 3-Oxoadipyl-CoA (R00829, EC 2.3.1.16). Catalysed by acetyl-CoA acyltransferase: PFAS1_03295, fadA.
  Coproporphyrin III <=> Fe-coproporphyrin III. Fe-coproporphyrin III + 2 H+ <=> Coproporphyrin III + Fe2+ (R11329, EC 4.99.1.9). Catalysed by protoporphyrin/coproporphyrin ferrochelatase: PFAS1_16315.
  Oxaloacetate <=> L-Aspartate. L-Aspartate + 2-Oxoglutarate <=> Oxaloacetate + L-Glutamate (R00355, EC 2.6.1.1). Catalysed by aspartate aminotransferase: PFAS1_19110.
  Pyruvate <=> L-Alanine. L-Alanine + 2-Oxoglutarate <=> Pyruvate + L-Glutamate (R00258, EC 2.6.1.2). Catalysed by alanine-synthesizing transaminase: PFAS1_03105.
  N-Acetyl-L-citrulline <=> L-Citrulline. N-Acetyl-L-citrulline + H2O <=> Acetate + L-Citrulline (R09107, EC 3.5.1.16). Catalysed by acetylornithine deacetylase: PFAS1_12545, PFAS1_28310.
  Anthraniloyl-CoA <=> 2-Methylquinolin-4-ol. Anthraniloyl-CoA + 2 Malonyl-CoA <=> 2-Methylquinolin-4-ol + 3 CO2 + 3 CoA (R12049, EC 2.3.1.-). Catalysed by acyl carrier protein: PFAS1_03580, PFAS1_08975, PFAS1_08980.
  Indoleglycerol phosphate <=> Indole. Indoleglycerol phosphate <=> Indole + D-Glyceraldehyde 3-phosphate (R02340, EC 4.2.1.20). Catalysed by tryptophan synthase alpha chain: PFAS1_10480; tryptophan synthase beta chain: PFAS1_10485.
  Acetyl phosphate <=> Acetyl-CoA. Acetyl-CoA + Orthophosphate <=> CoA + Acetyl phosphate (R00230, EC 2.3.1.8). Catalysed by phosphate acetyltransferase: PFAS1_06760.
  Acetate <=> Acetyl-CoA. ATP + Acetate + CoA <=> AMP + Diphosphate + Acetyl-CoA (R00235, EC 6.2.1.1). Catalysed by acetyl-CoA synthetase: PFAS1_04365, PFAS1_15720, PFAS1_24165, PFAS1_24565, PFAS1_25785.
  2-Aminomuconate semialdehyde <=> 2-Aminomuconate. 2-Aminomuconate semialdehyde + NAD+ + H2O <=> 2-Aminomuconate + H+ + NADH (R03889, EC 1.2.1.32). Catalysed by aminomuconate-semialdehyde/2-hydroxymuconate-6-semialdehyde dehydrogenase: PFAS1_28785.
  5,10-Methylenetetrahydrofolate <=> 5-Methyltetrahydrofolate. 5-Methyltetrahydrofolate + NAD+ <=> 5,10-Methylenetetrahydrofolate + NADH + H+ (R07168, EC 1.5.1.54). Catalysed by methylenetetrahydrofolate reductase (NADH): PFAS1_13290.
  2-Dehydro-3-deoxy-D-gluconate <=> 2-Dehydro-3-deoxy-6-phospho-D-gluconate. ATP + 2-Dehydro-3-deoxy-D-gluconate <=> ADP + 2-Dehydro-3-deoxy-6-phospho-D-gluconate (R01541, EC 2.7.1.45). Catalysed by 2-dehydro-3-deoxygluconokinase: PFAS1_23865.

This pathway is Metabolic pathways - Pseudomonas frederiksbergensis.
KEGG pathway pfk01100
